One subsystem of Path2Models BMID000000142542, a genome-scale metabolic model of Marinobacter hydrocarbonoclasticus ATCC 49840: 6 reactions and 5 genes.
The model assigns no subsystems; reactions are grouped by the KEGG pathway of their KEGG reaction, so a group may be only a fragment of its pathway. Arrows are two-way because the pipeline did not curate directions.

reaction | equation | compartment | EC | gene rule | PMID
5,10-Methylenetetrahydrofolate:glycine hydroxymethyltransferase | (6R)-5,10-methylenetetrahydrofolate + H2O + glycine <=> L-serine + (6S)-5,6,7,8-tetrahydrofolate | intracellular | 2.1.2.1 | glyA | -
(5-Glutamyl)-peptide:amino-acid 5-glutamyltransferase | H2O + gamma-Glutamyl-beta-cyanoalanine <=> H(+) + 3-cyano-L-alaninate + L-glutamate | intracellular | 2.3.2.2 | ggt | -
gamma-Glutamyl-beta-aminopropiononitrile amidohydrolase | H2O + gamma-glutamyl-beta-aminopropiononitrile <=> β-aminopropionitrile + L-glutamate | intracellular | 2.3.2.2 | ggt | -
Formamide amidohydrolase | formamide + H2O <=> NH4(+) + formate | intracellular | 3.5.1.49 | fmdA | -
L-Asparagine amidohydrolase | NH4(+) + L-aspartate(1-) <=> L-asparagine zwitterion + H2O | intracellular | 3.5.1.1, 3.5.1.38, 3.5.5.4 | MARHY_RS16705 or asnB | -
L-aspartate:ammonia ligase (AMP-forming) | H(+) + diphosphate(3-) + AMP + L-asparagine zwitterion <=> NH4(+) + ATP + L-aspartate(1-) | intracellular | 6.3.1.1, 6.3.5.4 | asnB or MARHY_RS16705 | -

Genes: MARHY_RS16705, asnB, glyA, ggt, fmdA

Subsystem: Cyanoamino acid metabolism